907262.3 (emmamglass/bacterialvaginosis_interactions): Selenocompound metabolism
Organism: Gardnerella vaginalis 41V
4 reactions and 11 genes.
The model file names no subsystems; reactions are grouped by the subsystem or pathway that their identifiers have in BiGG, VMH, KEGG or MetaCyc, so a group may be only a fragment of its pathway.
Gene identifiers with a prefix, such as gvg:HMPREF0421_20118, appear to be sequence matches in KEGG and can belong to other species.

1. Hydrogen selenide:NADP+ oxidoreductase, EC 1.8.1.-, 1.8.1.9
   Selenite + 3 NADPH + 4 H+ <=> Selenide + 3 H2O + 3 NADP  (cytosol)
   Genes: gvg:HMPREF0421_20118 or tsm:ASU32_13775 or cmr:Cycma_1744 or tvo:TVG1183005

2. methaneselenol:NADP+ oxidoreductase, EC 1.8.1.9
   Methylselenic acid + 2 NADPH + 3 H+ <=> Methaneselenol + 2 H2O + 2 NADP  (cytosol)
   Genes: gvg:HMPREF0421_20118 or tsm:ASU32_13775 or cmr:Cycma_1744 or tvo:TVG1183005

3. ATP:selenate adenylyltransferase, EC 2.7.7.4
   Selenate + ATP <=> PPi + Adenylylselenate  (cytosol)
   Genes: azt:TSH58p_03810 or rpe:RPE_1761 or gak:X907_0578 or abq:ABAZ39_06030 or pmob:HG718_01310

4. 5-methyltetrahydropteroyltri-L-glutamate:L-selenohomocysteine Se-methyltransferase, EC 2.1.1.13, 2.1.1.14
   5-Methyltetrahydropteroyltri-L-glutamate + Selenohomocysteine <=> Tetrahydropteroyltri-L-glutamate + Selenomethionine  (cytosol)
   Genes: daa:AKL17_2636 or gvh:HMPREF9231_0819

Genes: gvg:HMPREF0421_20118, tsm:ASU32_13775, cmr:Cycma_1744, tvo:TVG1183005, azt:TSH58p_03810, rpe:RPE_1761, gak:X907_0578, abq:ABAZ39_06030, pmob:HG718_01310, daa:AKL17_2636, gvh:HMPREF9231_0819